One subsystem of Lactobacillus amylolyticus DSM 11664 (Tjmoutinho/Lactobacillus), a genome-scale metabolic model of Lactobacillus amylolyticus DSM 11664: 3 reactions and 3 genes.
The model file names no subsystems; reactions are grouped by the subsystem or pathway that their identifiers have in BiGG, VMH, KEGG or MetaCyc, so a group may be only a fragment of its pathway.

1. glutamate racemase, EC 5.1.1.3
   L-Glutamate ⇌ D-Glutamate  (cytosol)
   Genes: 585524_._3_._peg_._952 or 585524_._3_._peg_._99

2. UDP-N-acetylmuramoyl-L-alanine:D-glutamate ligase(ADP-forming), EC 6.3.2.9
   ATP + D-Glutamate + UDP-N-acetylmuramoyl-L-alanine → ADP + Phosphate + H+ + UDP-N-acetylmuramoyl-L-alanyl-D-glutamate  (cytosol)
   Genes: 585524_._3_._peg_._249

3. UDP-N-acetylmuramate:L-alanine ligase (ADP-forming), EC 6.3.2.8
   ATP + L-Alanine + UDP-MurNAc → ADP + Phosphate + H+ + UDP-N-acetylmuramoyl-L-alanine  (cytosol)

Genes: 585524_._3_._peg_._249, 585524_._3_._peg_._952, 585524_._3_._peg_._99

Subsystem: D-Glutamine and D-glutamate metabolism